Purine metabolism in Ligilactobacillus salivarius
Subsystem of Lactobacillus salivarius strain BCRC 14759 (Tjmoutinho/Lactobacillus), a genome-scale metabolic model of Ligilactobacillus salivarius. It holds 44 reactions and 34 genes.
The model file names no subsystems; reactions are grouped by the subsystem or pathway that their identifiers have in BiGG, VMH, KEGG or MetaCyc, so a group may be only a fragment of its pathway.

1. ATP phosphohydrolase (protein-secreting), EC 3.6.1.15, 3.6.1.3, 3.6.1.5
   H2O + ATP => ADP + Phosphate + H+  (cytosol)
   Genes: 1624__SBML_DOTqSBML_DOT__peg_._339 or 1624__SBML_DOTqSBML_DOT__peg_._906

2. guanosine-3',5'-bis(diphosphate) 3'-diphosphohydrolase, EC 3.1.7.2
   H2O + Guanosine 3',5'-bis(diphosphate) => PPi + GDP  (cytosol)
   Genes: 1624__SBML_DOTqSBML_DOT__peg_._1381

3. ATP:AMP phosphotransferase, EC 2.7.4.3
   ATP + AMP + H+ <=> 2 ADP  (cytosol)
   Genes: 1624__SBML_DOTqSBML_DOT__peg_._354

4. 2'-Deoxyguanosine 5'-triphosphate:oxydized-thioredoxin 2'-oxidoreductase, EC 1.17.4.2
   GTP + trdrd => H2O + dGTP + trdox  (cytosol)
   Genes: 1624__SBML_DOTqSBML_DOT__peg_._286

5. ATP:dGDP phosphotransferase, EC 2.7.4.6
   ATP + dGDP <=> ADP + dGTP  (cytosol)
   Genes: 1624__SBML_DOTqSBML_DOT__peg_._1845

6. ATP:deoxyguanosine 5'-phosphotransferase, EC 2.7.1.113
   ATP + Deoxyguanosine <=> ADP + H+ + dGMP  (cytosol)
   Genes: ((1624__SBML_DOTqSBML_DOT__peg_._1145 or 1624__SBML_DOTqSBML_DOT__peg_._598) and (1624__SBML_DOTqSBML_DOT__peg_._1145 or 1624__SBML_DOTqSBML_DOT__peg_._598)) or (1624__SBML_DOTqSBML_DOT__peg_._1145 or 1624__SBML_DOTqSBML_DOT__peg_._598)

7. ATP:(d)GMP phosphotransferase, EC 2.7.4.12, 2.7.4.8
   ATP + H+ + dGMP <=> ADP + dGDP  (cytosol)
   Genes: 1624__SBML_DOTqSBML_DOT__peg_._1236 or 1624__SBML_DOTqSBML_DOT__peg_._1236

8. Adenosine ribohydrolase, EC 3.2.2.1, 3.2.2.7, 3.2.2.8
   H2O + Adenosine <=> D-Ribose + Adenine  (cytosol)
   Genes: 1624__SBML_DOTqSBML_DOT__peg_._1377

9. Xanthosine ribohydrolase, EC 3.2.2.1, 3.2.2.8
   H2O + Xanthosine <=> D-Ribose + XAN  (cytosol)
   Genes: 1624__SBML_DOTqSBML_DOT__peg_._1377

10. Inosine ribohydrolase, EC 3.2.2.1, 3.2.2.2, 3.2.2.8
   H2O + Inosine <=> D-Ribose + HYXN  (cytosol)
   Genes: 1624__SBML_DOTqSBML_DOT__peg_._1377

11. Guanosine ribohydrolase, EC 3.2.2.1, 3.2.2.8
   H2O + Guanosine <=> D-Ribose + Guanine  (cytosol)
   Genes: 1624__SBML_DOTqSBML_DOT__peg_._1377

12. GMP:diphosphate 5-phospho-alpha-D-ribosyltransferase, EC 2.4.2.22, 2.4.2.7, 2.4.2.8
   PRPP + Guanine => PPi + H+ + GMP  (cytosol)
   Genes: 1624__SBML_DOTqSBML_DOT__peg_._316

13. inosine-5'-phosphate:NADP+ oxidoreductase (aminating), EC 1.6.6.8, 1.7.1.7
   NADPH + 2 H+ + GMP => NADP + NH3 + IMP  (cytosol)
   Genes: 1624__SBML_DOTqSBML_DOT__peg_._112

14. IMP:L-aspartate ligase (GDP-forming), EC 6.3.4.4
   GTP + L-Aspartate + IMP => Phosphate + GDP + 2 H+ + Adenylosuccinate  (cytosol)
   Genes: 1624__SBML_DOTqSBML_DOT__peg_._672

15. N6-(1,2-dicarboxyethyl)AMP AMP-lyase (fumarate-forming), EC 4.3.2.2
   Adenylosuccinate <=> AMP + Fumarate  (cytosol)
   Genes: 1624__SBML_DOTqSBML_DOT__peg_._1148 or 1624__SBML_DOTqSBML_DOT__peg_._1148

16. 1-(5'-Phosphoribosyl)-5-amino-4-(N-succinocarboxamide)-imidazole AMP-lyase, EC 4.3.2.2
   SAICAR <=> H+ + Fumarate + AICAR  (cytosol)
   Genes: 1624__SBML_DOTqSBML_DOT__peg_._1148 or 1624__SBML_DOTqSBML_DOT__peg_._1148

17. 10-Formyltetrahydrofolate:5'-phosphoribosyl-5-amino-4-imidazolecarboxamide formyltransferase, EC 2.1.2.3
   10-Formyltetrahydrofolate + AICAR <=> Tetrahydrofolate + FAICAR  (cytosol)
   Genes: 1624__SBML_DOTqSBML_DOT__peg_._1298 and 1624__SBML_DOTqSBML_DOT__peg_._1298

18. 10-Formyltetrahydrofolate:5'-phosphoribosylglycinamide formyltransferase, EC 2.1.2.2
   10-Formyltetrahydrofolate + GAR <=> H+ + Tetrahydrofolate + N-Formyl-GAR  (cytosol)
   Genes: 1624__SBML_DOTqSBML_DOT__peg_._1297 or 1624__SBML_DOTqSBML_DOT__peg_._1297

19. 5'-Phosphoribosylformylglycinamide:L-glutamine amido-ligase (ADP-forming), EC 6.3.5.3
   H2O + ATP + L-Glutamine + N-Formyl-GAR => ADP + Phosphate + L-Glutamate + H+ + 5'-Phosphoribosylformylglycinamidine  (cytosol)
   Genes: 1624__SBML_DOTqSBML_DOT__peg_._1292 and 1624__SBML_DOTqSBML_DOT__peg_._1293 and 1624__SBML_DOTqSBML_DOT__peg_._1294

20. 2-(Formamido)-N1-(5-phosphoribosyl)acetamidine cyclo-ligase (ADP-forming), EC 6.3.3.1
   ATP + 5'-Phosphoribosylformylglycinamidine <=> ADP + Phosphate + H+ + AIR  (cytosol)
   Genes: 1624__SBML_DOTqSBML_DOT__peg_._1296 or 1624__SBML_DOTqSBML_DOT__peg_._1296

21. IMP 1,2-hydrolase (decyclizing), EC 2.1.2.3, 3.5.4.10
   H2O + IMP <=> FAICAR  (cytosol)
   Genes: 1624__SBML_DOTqSBML_DOT__peg_._1298 and 1624__SBML_DOTqSBML_DOT__peg_._1298

22. IMP:NAD+ oxidoreductase, EC 1.1.1.205
   H2O + NAD + IMP <=> NADH + H+ + XMP  (cytosol)
   Genes: 1624__SBML_DOTqSBML_DOT__peg_._392

23. Xanthosine-5'-phosphate:ammonia ligase (AMP-forming), EC 6.3.4.1, 6.3.5.2
   ATP + NH3 + XMP => PPi + AMP + 3 H+ + GMP  (cytosol)

24. ATP:GMP phosphotransferase, EC 2.7.4.8
   ATP + H+ + GMP <=> ADP + GDP  (cytosol)
   Genes: 1624__SBML_DOTqSBML_DOT__peg_._1236 or 1624__SBML_DOTqSBML_DOT__peg_._1236

25. IMP:diphosphate phospho-D-ribosyltransferase, EC 2.4.2.8
   PRPP + HYXN => PPi + H+ + IMP  (cytosol)
   Genes: 1624__SBML_DOTqSBML_DOT__peg_._316

26. XMP:pyrophosphate phosphoribosyltransferase, EC 2.4.2.22, 2.4.2.8
   PRPP + XAN => PPi + H+ + XMP  (cytosol)
   Genes: 1624__SBML_DOTqSBML_DOT__peg_._316 or 1624__SBML_DOTqSBML_DOT__peg_._264

27. Adenine aminohydrolase, EC 3.5.4.2
   H2O + H+ + Adenine => NH3 + HYXN  (cytosol)
   Genes: 1624__SBML_DOTqSBML_DOT__peg_._1488

28. AMP:diphosphate phospho-D-ribosyltransferase, EC 2.4.2.7, 2.4.2.8
   PRPP + Adenine => PPi + AMP + H+  (cytosol)
   Genes: 1624__SBML_DOTqSBML_DOT__peg_._61

29. 5-phosphoribosylamine:diphosphate phospho-alpha-D-ribosyltransferase (glutamate-amidating), EC 2.4.2.14
   H2O + L-Glutamine + PRPP => PPi + L-Glutamate + H+ + 5-Phosphoribosylamine  (cytosol)
   Genes: 1624__SBML_DOTqSBML_DOT__peg_._1295

30. 5-Phospho-D-ribosylamine:glycine ligase (ADP-forming), EC 6.3.4.13
   ATP + Glycine + 5-Phosphoribosylamine => ADP + Phosphate + H+ + GAR  (cytosol)
   Genes: 1624__SBML_DOTqSBML_DOT__peg_._1299

31. ATP:GDP phosphotransferase, EC 2.7.4.6
   ATP + GDP <=> ADP + GTP  (cytosol)
   Genes: 1624__SBML_DOTqSBML_DOT__peg_._1845

32. 1-(5-Phosphoribosyl)-5-amino-4-carboxyimidazole:L-aspartate ligase (ADP-forming), EC 6.3.2.6
   ATP + L-Aspartate + 5'-Phosphoribosyl-4-carboxy-5-aminoimidazole => ADP + Phosphate + H+ + SAICAR  (cytosol)
   Genes: 1624__SBML_DOTqSBML_DOT__peg_._1291 or 1624__SBML_DOTqSBML_DOT__peg_._1296

33. ATP:IDP phosphotransferase, EC 2.7.4.6
   ATP + IDP <=> ADP + ITP  (cytosol)
   Genes: 1624__SBML_DOTqSBML_DOT__peg_._1845

34. ADPribose ribophosphohydrolase, EC 3.6.1.-, 3.6.1.13, 3.6.1.21
   H2O + ADPribose => AMP + 2 H+ + ribose-5-phosphate  (cytosol)
   Genes: 1624__SBML_DOTqSBML_DOT__peg_._1421

35. ATP:deoxyadenosine 5'-phosphotransferase, EC 2.7.1.76
   ATP + Deoxyadenosine <=> ADP + H+ + dAMP  (cytosol)
   Genes: (1624__SBML_DOTqSBML_DOT__peg_._1145 or 1624__SBML_DOTqSBML_DOT__peg_._598) and (1624__SBML_DOTqSBML_DOT__peg_._1145 or 1624__SBML_DOTqSBML_DOT__peg_._598)

36. ATP:dAMP phosphotransferase, EC 2.7.4.11, 2.7.4.3
   ATP + H+ + dAMP <=> ADP + dADP  (cytosol)
   Genes: 1624__SBML_DOTqSBML_DOT__peg_._354

37. ATP:dADP phosphotransferase, EC 2.7.4.6
   ATP + dADP <=> ADP + dATP  (cytosol)
   Genes: 1624__SBML_DOTqSBML_DOT__peg_._1845

38. 2'-Deoxyadenosine 5'-diphosphate:oxidized-thioredoxin 2'-oxidoreductase, EC 1.17.4.1
   ADP + trdrd => H2O + dADP + trdox  (cytosol)
   Genes: 1624__SBML_DOTqSBML_DOT__peg_._187 and 1624__SBML_DOTqSBML_DOT__peg_._188 and 1624__SBML_DOTqSBML_DOT__peg_._189

39. ATP:GTP 3'-diphosphotransferase, EC 2.7.6.5
   ATP + GTP <=> AMP + 2 H+ + Guanosine 5'-triphosphate,3'-diphosphate  (cytosol)
   Genes: 1624__SBML_DOTqSBML_DOT__peg_._1381 or 1624__SBML_DOTqSBML_DOT__peg_._260

40. ATP:adenosine 5'-phosphotransferase, EC 2.7.1.20, 2.7.1.74
   ATP + Adenosine <=> ADP + AMP + H+  (cytosol)
   Genes: 1624__SBML_DOTqSBML_DOT__peg_._1121

41. 2'-Deoxyguanosine 5'-diphosphate:oxidized-thioredoxin 2'-oxidoreductase, EC 1.17.4.1
   GDP + trdrd => H2O + dGDP + trdox  (cytosol)
   Genes: 1624__SBML_DOTqSBML_DOT__peg_._187 and 1624__SBML_DOTqSBML_DOT__peg_._188 and 1624__SBML_DOTqSBML_DOT__peg_._189

42. 5-Hydroxyisourate amidohydrolase, EC 3.5.2.17
   H2O + 5-Hydroxyisourate => H+ + 5-Hydroxy-2-oxo-4-ureido-2,5-dihydro-1H-imidazole-5-carboxylate  (cytosol)
   Genes: 1624__SBML_DOTqSBML_DOT__peg_._878

43. rxn04457
   5-Hydroxy-2-oxo-4-ureido-2,5-dihydro-1H-imidazole-5-carboxylate => CO2 + (R)-Allantoin  (cytosol)

44. 2'-Deoxyadenosine 5'-triphosphate:oxydized-thioredoxin 2'-oxidoreductase, EC 1.17.4.2
   ATP + trdrd => H2O + dATP + trdox  (cytosol)
   Genes: 1624__SBML_DOTqSBML_DOT__peg_._286

Genes: 1624__SBML_DOTqSBML_DOT__peg_._316, 1624__SBML_DOTqSBML_DOT__peg_._339, 1624__SBML_DOTqSBML_DOT__peg_._906, 1624__SBML_DOTqSBML_DOT__peg_._1148, 1624__SBML_DOTqSBML_DOT__peg_._1381, 1624__SBML_DOTqSBML_DOT__peg_._112, 1624__SBML_DOTqSBML_DOT__peg_._354, 1624__SBML_DOTqSBML_DOT__peg_._1488, 1624__SBML_DOTqSBML_DOT__peg_._286, 1624__SBML_DOTqSBML_DOT__peg_._1145, 1624__SBML_DOTqSBML_DOT__peg_._598, 1624__SBML_DOTqSBML_DOT__peg_._1377, 1624__SBML_DOTqSBML_DOT__peg_._61, 1624__SBML_DOTqSBML_DOT__peg_._1295, 1624__SBML_DOTqSBML_DOT__peg_._1845, 1624__SBML_DOTqSBML_DOT__peg_._672, 1624__SBML_DOTqSBML_DOT__peg_._1236, 1624__SBML_DOTqSBML_DOT__peg_._1291, 1624__SBML_DOTqSBML_DOT__peg_._1296, 1624__SBML_DOTqSBML_DOT__peg_._264, 1624__SBML_DOTqSBML_DOT__peg_._1298, 1624__SBML_DOTqSBML_DOT__peg_._1421, 1624__SBML_DOTqSBML_DOT__peg_._1299, 1624__SBML_DOTqSBML_DOT__peg_._187, 1624__SBML_DOTqSBML_DOT__peg_._188, 1624__SBML_DOTqSBML_DOT__peg_._189, 1624__SBML_DOTqSBML_DOT__peg_._260, 1624__SBML_DOTqSBML_DOT__peg_._392, 1624__SBML_DOTqSBML_DOT__peg_._1292, 1624__SBML_DOTqSBML_DOT__peg_._1293, 1624__SBML_DOTqSBML_DOT__peg_._1294, 1624__SBML_DOTqSBML_DOT__peg_._1121, 1624__SBML_DOTqSBML_DOT__peg_._878, 1624__SBML_DOTqSBML_DOT__peg_._1297